Cardiolipin Biosynthesis CL(14:0/20:3(5Z,8Z,11Z)/20:3(5Z,8Z,11Z)/20:3(8Z,11Z,14Z)) (SMP0083323, PW084341)

Organism: Caenorhabditis elegans
Category: Metabolic

Summary:
Cardiolipin (CL) is an important component of the inner mitochondrial membrane where it constitutes about 20% of the total lipid composition. It is essential for the optimal function of numerous enzymes that are involved in mitochondrial energy metabolism (Wikipedia). Cardiolipin biosynthesis occurs mainly in the mitochondria, but there also exists an alternative synthesis route for CDP-diacylglycerol that takes place in the endoplasmic reticulum. This second route may supplement this pathway. All membrane-localized enzymes are coloured dark green in the image. First, dihydroxyacetone phosphate (or glycerone phosphate) from glycolysis is used by the cytosolic enzyme glycerol-3-phosphate dehydrogenase [NAD(+)] to synthesize sn-glycerol 3-phosphate. Second, the mitochondrial outer membrane enzyme glycerol-3-phosphate acyltransferase esterifies an acyl-group to the sn-1 position of sn-glycerol 3-phosphate to form 1-acyl-sn-glycerol 3-phosphate (lysophosphatidic acid or LPA). Third, the enzyme 1-acyl-sn-glycerol-3-phosphate acyltransferase converts LPA into phosphatidic acid (PA or 1,2-diacyl-sn-glycerol 3-phosphate) by esterifying an acyl-group to the sn-2 position of the glycerol backbone. PA is then transferred to the inner mitochondrial membrane to continue cardiolipin synthesis. Fourth, magnesium-dependent phosphatidate cytidylyltransferase catalyzes the conversion of PA into CDP-diacylglycerol. Fifth, CDP-diacylglycerol--glycerol-3-phosphate 3-phosphatidyltransferase synthesizes phosphatidylglycerophosphate (PGP). Sixth, phosphatidylglycerophosphatase and protein-tyrosine phosphatase dephosphorylates PGP to form phosphatidylglycerol (PG). Last, cardiolipin synthase catalyzes the synthesis of cardiolipin by transferring a phosphatidyl group from a second CDP-diacylglycerol to PG.

Steps:
1. NADH + Dihydroxyacetone phosphate + Hydrogen Ion => NAD + Glycerol 3-phosphate; enzyme: Glycerol-3-phosphate dehydrogenase [NAD(+)], cytoplasmic (gpdh-2)
2. Tetradecanoyl-CoA + Glycerol 3-phosphate => Coenzyme A + LPA(14:0/0:0); enzyme: Probable glycerol-3-phosphate acyltransferase, mitochondrial (acl-6)
3. LPA(14:0/0:0) + Meadoyl-CoA => Coenzyme A + PA(14:0/20:3(5Z,8Z,11Z)); enzyme: Putative 1-acyl-sn-glycerol-3-phosphate acyltransferase acl-1 (acl-1)
4. Transport: PA(14:0/20:3(5Z,8Z,11Z)) [Mitochondrial Outer Membrane] => PA(14:0/20:3(5Z,8Z,11Z)) [Mitochondrial Inner Membrane]
5. PA(14:0/20:3(5Z,8Z,11Z)) + Cytidine triphosphate => CDP-DG(14:0/20:3(5Z,8Z,11Z)) + Pyrophosphate; enzyme: Phosphatidate cytidylyltransferase (cdgs-1); EC 2.7.7.41
6. CDP-DG(14:0/20:3(5Z,8Z,11Z)) + Glycerol 3-phosphate => Cytidine monophosphate + PGP(14:0/20:3(5Z,8Z,11Z)); enzyme: CDP-diacylglycerol--glycerol-3-phosphate 3-phosphatidyltransferase (pgs-1); EC 2.7.8.5
7. Water + PGP(14:0/20:3(5Z,8Z,11Z)) => PG(14:0/20:3(5Z,8Z,11Z)) + Phosphate; enzyme: Uncharacterized protein (F13D11.3)
8. CDP-DG(20:3(5Z,8Z,11Z)/20:3(8Z,11Z,14Z)) + PG(14:0/20:3(5Z,8Z,11Z)) => Cytidine monophosphate + CL(14:0/20:3(5Z,8Z,11Z)/20:3(5Z,8Z,11Z)/20:3(8Z,11Z,14Z)); enzyme: Probable cardiolipin synthase (CMP-forming) (crls-1)

Linked pathways:
Glycolysis via Dihydroxyacetone phosphate

Proteins:
Probable glycerol-3-phosphate dehydrogenase 2 (gpdh-2, P34517); Probable cardiolipin synthase (CMP-forming) (crls-1, O01916); Uncharacterized protein (F13D11.3, Q19388); CDP-diacylglycerol--glycerol-3-phosphate 3-phosphatidyltransferase (pgs-1, Q9BL79); Phosphatidate cytidylyltransferase (cdgs-1, P53439); Putative 1-acyl-sn-glycerol-3-phosphate acyltransferase acl-1 (acl-1, Q93841); Probable glycerol-3-phosphate acyltransferase, mitochondrial (acl-6, Q22949)

Metabolites:
CDP-DG(14:0/20:3(5Z,8Z,11Z)); CDP-DG(20:3(5Z,8Z,11Z)/20:3(8Z,11Z,14Z)); CL(14:0/20:3(5Z,8Z,11Z)/20:3(5Z,8Z,11Z)/20:3(8Z,11Z,14Z)); Coenzyme A; Cytidine monophosphate; Cytidine triphosphate; Dihydroxyacetone phosphate; Glycerol 3-phosphate; Hydrogen Ion; LPA(14:0/0:0); Meadoyl-CoA; NAD; NADH; PA(14:0/20:3(5Z,8Z,11Z)); PG(14:0/20:3(5Z,8Z,11Z)); PGP(14:0/20:3(5Z,8Z,11Z)); Phosphate; Pyrophosphate; Tetradecanoyl-CoA; Water